Phenylalanine, tyrosine and tryptophan biosynthesis in Gardnerella vaginalis
Subsystem of 2702.441 (emmamglass/bacterialvaginosis_interactions), a genome-scale metabolic model of Gardnerella vaginalis. It holds 14 reactions and 13 genes.
The model file names no subsystems; reactions are grouped by the subsystem or pathway that their identifiers have in BiGG, VMH, KEGG or MetaCyc, so a group may be only a fragment of its pathway.
The model names genes by KEGG entries, such as bbay:A4V04_08065. These are probably homologs, not this organism's own genes.

1. L-Arogenate hydro-lyase (decarboxylating) (rxn19253_c), EC 4.2.1.51, 4.2.1.91
   Pretyrosine + H+ → CO2 + L-Phenylalanine + H2O  (cytosol)
   Genes: bbay:A4V04_08065 or vbr:A6E01_16510 or gvh:HMPREF9231_0415

2. Shikimate 5-Dehydrogenase (rxn27110_c), EC 1.1.1.25, 1.1.1.282
   NADP + Shikimate ⇌ NADPH + 3-Dehydroshikimate + H+  (cytosol)
   Genes: ptp:RCA23_c30470 or gvg:HMPREF0421_20764

3. 3-DEHYDROQUINATE-DEHYDRATASE-RXN (rxn30580_c), EC 4.2.1.10
   5-Dehydroquinate ⇌ H2O + 3-Dehydroshikimate  (cytosol)
   Genes: gvg:HMPREF0421_21085

4. Dahpsyn-Rxn.N (rxn38069_c), EC 2.5.1.54, 4.1.2.15
   D-Erythrose4-phosphate + H2O + Phosphoenolpyruvate → DAHP + Phosphate  (cytosol)
   Genes: gvg:HMPREF0421_20347

5. 3-Dehydroquinate-Synthase-Rxn.D (rxn32559_c), EC 4.2.3.4
   DAHP → 5-Dehydroquinate + Phosphate  (cytosol)
   Genes: gvg:HMPREF0421_21086

6. ANPRT (rxn38274_c), EC 2.4.2.18
   Anthranilate + PRPP → N-5-phosphoribosyl-anthranilate + PPi + H+  (cytosol)
   Genes: daa:AKL17_1428

7. N-(5-Phospho-beta-D-ribosyl)anthranilate ketol-isomerase (rxn02508_c), EC 5.3.1.24
   N-5-phosphoribosyl-anthranilate ⇌ 1-(2-carboxyphenylamino)-1-deoxyribulose 5-phosphate  (cytosol)

8. 1-(2-Carboxyphenylamino)-1-Deoxy-D-Ribulose-5-Phosphate Carboxy-Lyase(Cyclizing) (rxn02507_c), EC 4.1.1.48
   1-(2-carboxyphenylamino)-1-deoxyribulose 5-phosphate + H+ → Indoleglycerol phosphate + H2O + CO2  (cytosol)

9. ATP:shikimate 3-phosphotransferase (rxn38710_c), EC 2.7.1.71
   ATP + Shikimate ⇌ ADP + H+ + 3-phosphoshikimate  (cytosol)
   Genes: gvg:HMPREF0421_21086

10. 3-Phosphoshikimate 1-Carboxyvinyltransferase (rxn33166_c), EC 2.5.1.19
   3-phosphoshikimate + Phosphoenolpyruvate → 5-O--1-Carboxyvinyl-3-phosphoshikimate + Phosphate  (cytosol)
   Genes: gvh:HMPREF9231_0977

11. Chorismate Synthase (rxn32460_c), EC 4.2.3.5
   5-O--1-Carboxyvinyl-3-phosphoshikimate → Phosphate + Chorismate  (cytosol)
   Genes: gvg:HMPREF0421_21087

12. Chorismate Mutase (rxn33299_c), EC 5.4.99.5
   Chorismate → Prephenate  (cytosol)
   Genes: gvh:HMPREF9231_0415 or gvh:HMPREF9231_1339

13. Prephenate Dehydratase (rxn33346_c), EC 4.2.1.51, 4.2.1.91
   Prephenate + H+ → Phenylpyruvate + H2O + CO2  (cytosol)
   Genes: bbay:A4V04_08065 or vbr:A6E01_16510 or gvh:HMPREF9231_0415

14. Prephenate Dehydrogenase (rxn33078_c), EC 1.3.1.12
   NAD + Prephenate → NADH + CO2 + p-hydroxyphenylpyruvate  (cytosol)
   Genes: gvg:HMPREF0421_21121

Genes: bbay:A4V04_08065, vbr:A6E01_16510, gvh:HMPREF9231_0415, ptp:RCA23_c30470, gvg:HMPREF0421_20764, gvh:HMPREF9231_0977, gvg:HMPREF0421_20347, daa:AKL17_1428, gvg:HMPREF0421_21087, gvg:HMPREF0421_21121, gvg:HMPREF0421_21086, gvg:HMPREF0421_21085, gvh:HMPREF9231_1339